Generated from BioCyc Pathway/Genome Database (SystemsBioinformatics/pub-data): fatty acid elongation -- saturated
Organism: Lactiplantibacillus plantarum WCFS1
18 reactions and 2 genes.

- a (2E)-but-2-enoyl-[acp] + NADPH + H+ -> POLYMER-INST-Saturated-Fatty-Acyl-ACPs-C0-H0 + NADP+ in the CCO-CYTOSOL. ENOYL-ACP-REDUCT-NADPH-RXN-POLYMER-INST-Saturated-Fatty-Acyl-ACPs-C0-H0/NADP//NADPH/Crotonyl-ACPs/PROTON.78. (EC 1.3.1.10, 1.3.1.39, 1.3.1.104, 2.3.1.85, 2.3.1.86), no gene assigned. BIOCYC: ENOYL-ACP-REDUCT-NADPH-RXN
- POLYMER-INST-Saturated-Fatty-Acyl-ACPs-C0-H0 + a malonyl-[acp] + H+ -> a 3-oxohexanoyl-[acp] + a soluble [acyl-carrier protein] + CO2 in the CCO-CYTOSOL. 3-OXOACYL-ACP-SYNTH-RXN-POLYMER-INST-Saturated-Fatty-Acyl-ACPs-C0-H0/MALONYL-ACP/PROTON//3-oxo-hexanoyl-ACPs/CARBON-DIOXIDE/ACP.104. (EC 2.3.1.41, 2.3.1.85, 2.3.1.86, 2.3.1.179), no gene assigned. BIOCYC: 3-OXOACYL-ACP-SYNTH-RXN
- a (2E)-hex-2-enoyl-[acp] + NADPH + H+ -> a hexanoyl-[acp] + NADP+ in the CCO-CYTOSOL. ENOYL-ACP-REDUCT-NADPH-RXN-Hexanoyl-ACPs/NADP//NADPH/Hex-2-enoyl-ACPs/PROTON.50. (EC 1.3.1.10, 1.3.1.39, 1.3.1.104, 2.3.1.85, 2.3.1.86), no gene assigned. BIOCYC: ENOYL-ACP-REDUCT-NADPH-RXN
- a (2E)-oct-2-enoyl-[acp] + NADPH + H+ -> an octanoyl-[acp] + NADP+ in the CCO-CYTOSOL. ENOYL-ACP-REDUCT-NADPH-RXN-Octanoyl-ACPs/NADP//NADPH/2-Octenoyl-ACPs/PROTON.49. (EC 1.3.1.10, 1.3.1.39, 1.3.1.104, 2.3.1.85, 2.3.1.86), no gene assigned. BIOCYC: ENOYL-ACP-REDUCT-NADPH-RXN
- an octanoyl-[acp] + a malonyl-[acp] + H+ -> POLYMER-INST-B-KETOACYL-ACP-C6-H12 + a soluble [acyl-carrier protein] + CO2 in the CCO-CYTOSOL. 3-OXOACYL-ACP-SYNTH-RXN-Octanoyl-ACPs/MALONYL-ACP/PROTON//POLYMER-INST-B-KETOACYL-ACP-C6-H12/CARBON-DIOXIDE/ACP.88. (EC 2.3.1.41, 2.3.1.85, 2.3.1.86, 2.3.1.179), no gene assigned. BIOCYC: 3-OXOACYL-ACP-SYNTH-RXN
- POLYMER-INST-B-KETOACYL-ACP-C6-H12 + NADPH + H+ -> a (3R)-3-hydroxydecanoyl-[acp] + NADP+ in the CCO-CYTOSOL. 3-OXOACYL-ACP-REDUCT-RXN-Beta-hydroxydecanoyl-ACPs/NADP//POLYMER-INST-B-KETOACYL-ACP-C6-H12/NADPH/PROTON.80. (EC 1.1.1.100, 2.3.1.85, 2.3.1.86), encoded by (lp_1674) or (lp_2764). BIOCYC: 3-OXOACYL-ACP-REDUCT-RXN
- a (2E)-dec-2-enoyl-[acp] + NADPH + H+ -> a decanoyl-[acp] + NADP+ in the CCO-CYTOSOL. ENOYL-ACP-REDUCT-NADPH-RXN-Decanoyl-ACPs/NADP//NADPH/Trans-D2-decenoyl-ACPs/PROTON.56. (EC 1.3.1.10, 1.3.1.39, 1.3.1.104, 2.3.1.85, 2.3.1.86), no gene assigned. BIOCYC: ENOYL-ACP-REDUCT-NADPH-RXN
- a (2E)-dodec-2-enoyl-[acp] + NADPH + H+ -> a dodecanoyl-[acp] + NADP+ in the CCO-CYTOSOL. ENOYL-ACP-REDUCT-NADPH-RXN-Dodecanoyl-ACPs/NADP//NADPH/Dodec-2-enoyl-ACPs/PROTON.54. (EC 1.3.1.10, 1.3.1.39, 1.3.1.104, 2.3.1.85, 2.3.1.86), no gene assigned. BIOCYC: ENOYL-ACP-REDUCT-NADPH-RXN
- a (2E)-tetradec-2-enoyl-[acp] + NADPH + H+ -> a myristoyl-[acp] + NADP+ in the CCO-CYTOSOL. ENOYL-ACP-REDUCT-NADPH-RXN-Myristoyl-ACPs/NADP//NADPH/Tetradec-2-enoyl-ACPs/PROTON.56. (EC 1.3.1.10, 1.3.1.39, 1.3.1.104, 2.3.1.85, 2.3.1.86), no gene assigned. BIOCYC: ENOYL-ACP-REDUCT-NADPH-RXN
- a (2E)-hexadec-2-enoyl-[acp] + NADPH + H+ -> a palmitoyl-[acp] + NADP+ in the CCO-CYTOSOL. ENOYL-ACP-REDUCT-NADPH-RXN-Palmitoyl-ACPs/NADP//NADPH/2-Hexadecenoyl-ACPs/PROTON.54. (EC 1.3.1.10, 1.3.1.39, 1.3.1.104, 2.3.1.85, 2.3.1.86), no gene assigned. BIOCYC: ENOYL-ACP-REDUCT-NADPH-RXN
- a malonyl-[acp] + a palmitoyl-[acp] + H+ -> a soluble [acyl-carrier protein] + a 3-oxooctadecanoyl-[acp] + CO2 in the CCO-CYTOSOL. 3-OXOACYL-ACP-SYNTH-RXN-Palmitoyl-ACPs/MALONYL-ACP/PROTON//3-oxo-stearoyl-ACPs/CARBON-DIOXIDE/ACP.74. (EC 2.3.1.41, 2.3.1.85, 2.3.1.86, 2.3.1.179), no gene assigned. BIOCYC: 3-OXOACYL-ACP-SYNTH-RXN
- a (2E)-octadec-2-enoyl-[acp] + NADPH + H+ -> a stearoyl-[acp] + NADP+ in the CCO-CYTOSOL. ENOYL-ACP-REDUCT-NADPH-RXN-Stearoyl-ACPs/NADP//NADPH/Octadec-2-enoyl-ACPs/PROTON.54. (EC 1.3.1.10, 1.3.1.39, 1.3.1.104, 2.3.1.85, 2.3.1.86), no gene assigned. BIOCYC: ENOYL-ACP-REDUCT-NADPH-RXN
- a malonyl-[acp] + a stearoyl-[acp] + H+ -> a 3-oxoicosanoyl-[acp] + a soluble [acyl-carrier protein] + CO2 in the CCO-CYTOSOL. 3-OXOACYL-ACP-SYNTH-RXN-Stearoyl-ACPs/MALONYL-ACP/PROTON//3-oxo-arachidoyl-ACPs/CARBON-DIOXIDE/ACP.75. (EC 2.3.1.41, 2.3.1.85, 2.3.1.86, 2.3.1.179), no gene assigned. BIOCYC: 3-OXOACYL-ACP-SYNTH-RXN
- a (3R)-3-hydroxyicosanoyl-[acp] -> a (2E)-icos-2-enoyl-[acp] + H2O in the CCO-CYTOSOL. 3-HYDROXYDECANOYL-ACP-DEHYDR-RXN-R-3-hydroxyarachidoyl-ACPs//trans-delta2-arachidoyl-ACPs/WATER.63. (EC 2.3.1.85, 2.3.1.86, 4.2.1.59), no gene assigned. BIOCYC: 3-HYDROXYDECANOYL-ACP-DEHYDR-RXN
- a (2E)-icos-2-enoyl-[acp] + NADPH + H+ -> an arachidoyl-[acp] + NADP+ in the CCO-CYTOSOL. ENOYL-ACP-REDUCT-NADPH-RXN-Arachidoyl-ACPs/NADP//NADPH/trans-delta2-arachidoyl-ACPs/PROTON.64. (EC 1.3.1.10, 1.3.1.39, 1.3.1.104, 2.3.1.85, 2.3.1.86), no gene assigned. BIOCYC: ENOYL-ACP-REDUCT-NADPH-RXN
- an arachidoyl-[acp] + a malonyl-[acp] + H+ -> a 3-oxodocosanoyl-[acp] + a soluble [acyl-carrier protein] + CO2 in the CCO-CYTOSOL. 3-OXOACYL-ACP-SYNTH-RXN-Arachidoyl-ACPs/MALONYL-ACP/PROTON//3-oxo-behenoyl-ACPs/CARBON-DIOXIDE/ACP.75. (EC 2.3.1.41, 2.3.1.85, 2.3.1.86, 2.3.1.179), no gene assigned. BIOCYC: 3-OXOACYL-ACP-SYNTH-RXN
- a (2E)-icos-2-enoyl-[acp] + NADH + H+ -> an arachidoyl-[acp] + NAD+ in the CCO-CYTOSOL. ENOYL-ACP-REDUCT-NADH-RXN-Arachidoyl-ACPs/NAD//trans-delta2-arachidoyl-ACPs/NADH/PROTON.62. (EC 1.3.1.9), no gene assigned. BIOCYC: ENOYL-ACP-REDUCT-NADH-RXN
- a (2E)-but-2-enoyl-[acp] + NADH + H+ -> POLYMER-INST-Saturated-Fatty-Acyl-ACPs-C0-H0 + NAD+ in the CCO-CYTOSOL. ENOYL-ACP-REDUCT-NADH-RXN-POLYMER-INST-Saturated-Fatty-Acyl-ACPs-C0-H0/NAD//Crotonyl-ACPs/NADH/PROTON.76. (EC 1.3.1.9), no gene assigned. BIOCYC: ENOYL-ACP-REDUCT-NADH-RXN

Genes: lp_1674, lp_2764